One subsystem of KBase model GCF_000062885.1, a genome-scale metabolic model of Saccharopolyspora erythraea NRRL 2338: 9 reactions and 7 genes.
The model file names no subsystems; reactions are grouped by the subsystem or pathway that their identifiers have in BiGG, VMH, KEGG or MetaCyc, so a group may be only a fragment of its pathway.

1. L-Arabinono-1,4-lactone lactonohydrolase, EC 3.1.1.15
   H2O + L-Arabinono-1,4-lactone → H+ + L-Arabinonate  (cytosol)
   Genes: SACE_RS07980

2. L-Arabinonate hydro-lyase, EC 4.2.1.25
   L-Arabinonate → H2O + 2-Dehydro-3-deoxy-L-pentonate  (cytosol)
   Genes: SACE_RS28075

3. L-gulono-1,4-lactone:oxygen 2-oxidoreductase, EC 1.1.3.8
   O2 + L-Gulonolactone → H2O2 + L-xylo-Hexulonolactone  (cytosol)
   Genes: SACE_RS00300

4. rxn00449, EC 1.1.3.8
   L-Ascorbate + H+ ⇌ L-xylo-Hexulonolactone  (cytosol)
   Genes: SACE_RS00300

5. D-glucarate hydro-lyase, EC 4.2.1.40
   D-Glucarate → H2O + 2-Dehydro-3-deoxy-D-glucarate  (cytosol)
   Genes: gudD [SACE_RS01675]

6. rxn02346, EC 4.1.2.20
   Pyruvate + Tartronate semialdehyde ⇌ 2-Dehydro-3-deoxy-D-glucarate  (cytosol)
   Genes: SACE_RS03435

7. D-Glucarate hydro-lyase, EC 4.2.1.40
   D-Glucarate → H2O + 5-Dehydro-4-deoxy-D-glucarate  (cytosol)
   Genes: gudD [SACE_RS01675]

8. 5-Dehydro-4-deoxy-D-glucarate hydro-lyase (decarboxylating), EC 4.2.1.41
   H+ + 5-Dehydro-4-deoxy-D-glucarate → H2O + CO2 + 2,5-Dioxopentanoate  (cytosol)
   Genes: SACE_RS09660 and kdgD [SACE_RS01685]

9. 5-Dehydro-4-deoxy-D-glucarate tartronate-semialdehyde-lyase, EC 4.1.2.20
   5-Dehydro-4-deoxy-D-glucarate ⇌ Pyruvate + Tartronate semialdehyde  (cytosol)
   Genes: SACE_RS03435

Subsystem: Ascorbate and aldarate metabolism